Metabolic pathways - Chelonia mydas (green sea turtle) (part 11 of 13)
KEGG pathway cmy01100
Organism: Chelonia mydas (green sea turtle) (Eukaryotes > Animals > Reptiles > Testudines)
Projected from a reference pathway through KEGG orthologs, so not all of it need apply to this organism.

[Further reactions]
- 1-Acylglycerol <=> 1,2-Diacyl-sn-glycerol. 2,3-Dehydroacyl-CoA + 1-Acylglycerol <=> CoA + 1,2-Diacyl-sn-glycerol (R03756, EC 2.3.1.22). Catalysed by 2-acylglycerol O-acyltransferase 2: MOGAT2; 2-acylglycerol O-acyltransferase 1: MOGAT1.
- Lactosylceramide <=> Globotriaosylceramide. H2O + Globotriaosylceramide <=> D-Galactose + Lactosylceramide (R05961, EC 3.2.1.22). Catalysed by alpha-galactosidase: GLA.
- Globotriaosylceramide <=> Globoside. H2O + Globoside <=> N-Acetyl-D-galactosamine + Globotriaosylceramide (R05963, EC 3.2.1.52). Catalysed by hexosaminidase: HEXB, HEXA.
- Globoside <=> Galactosylgloboside. UDP-D-galactose + Globoside <=> UDP + Galactosylgloboside (R05964, EC 2.4.1.-). Catalysed by beta-1,3-galactosyltransferase 5: 102940460.
- Galactosylgloboside <=> Monosialylgalactosylgloboside. CMP-N-acetylneuraminate + Galactosylgloboside <=> CMP + Monosialylgalactosylgloboside (R05967, EC 2.4.3.2). Catalysed by beta-galactoside alpha-2,3-sialyltransferase (sialyltransferase 4A): ST3GAL1; beta-galactoside alpha-2,3-sialyltransferase (sialyltransferase 4B): ST3GAL2.
- Monosialylgalactosylgloboside <=> V3(NeuAc)2-Gb5Cer. Monosialylgalactosylgloboside + CMP-N-acetylneuraminate <=> V3(NeuAc)2-Gb5Cer + CMP (R13175, EC 2.4.3.8). Catalysed by alpha-N-acetylneuraminate alpha-2,8-sialyltransferase (sialyltransferase 8A): ST8SIA1.
- Globoside <=> IV4-alpha-Gal-Gb4Cer. UDP-D-galactose + Globoside <=> UDP + IV4-alpha-Gal-Gb4Cer (R11376, EC 2.4.1.228). Catalysed by lactosylceramide 4-alpha-galactosyltransferase: A4GALT.
- IV4-alpha-Gal-Gb4Cer <=> NORint. UDP-N-acetyl-D-galactosamine + IV4-alpha-Gal-Gb4Cer <=> UDP + NORint (R11379, EC 2.4.1.79). Catalysed by galactosylgalactosylglucosylceramide beta-D-acetylgalactosaminyltransferase: B3GALNT1.
- NORint <=> NOR2 antigen. UDP-D-galactose + NORint <=> UDP + NOR2 antigen (R11377, EC 2.4.1.228). Catalysed by lactosylceramide 4-alpha-galactosyltransferase: A4GALT.
- Lactosylceramide <=> iGb3-Cer. UDP-D-galactose + Lactosylceramide <=> UDP + iGb3-Cer (R11320, EC 2.4.1.87). Catalysed by alpha-1,3-galactosyltransferase 2: 102941601.
- GM3 <=> GM2. UDP-N-acetyl-D-galactosamine + GM3 <=> UDP + GM2 (R05939, EC 2.4.1.92). Catalysed by (N-Acetylneuraminyl)-galactosylglucosylceramide N-acetylgalactosaminyltransferase: B4GALNT1 (102936553).
- GM2 <=> GM1. UDP-D-galactose + GM2 <=> UDP + GM1 (R05941, EC 2.4.1.62). Catalysed by ganglioside galactosyltransferase: B3GALT4 (114021730).
- GM1 <=> GD1a. CMP-N-acetylneuraminate + GM1 <=> CMP + GD1a (R05942, EC 2.4.3.2). Catalysed by beta-galactoside alpha-2,3-sialyltransferase (sialyltransferase 4A): ST3GAL1; beta-galactoside alpha-2,3-sialyltransferase (sialyltransferase 4B): ST3GAL2.
- GD1a <=> GT1a. CMP-N-acetylneuraminate + GD1a <=> CMP + GT1a (R05943, EC 2.4.3.-). Catalysed by alpha-N-acetyl-neuraminate alpha-2,8-sialyltransferase (sialyltransferase 8E): ST8SIA5.
- GM2 <=> GM1. GM1 + H2O <=> GM2 + D-Galactose (R06010, EC 3.2.1.23). Catalysed by beta-galactosidase: GLB1.
- GM3 <=> GM2. GM2 + H2O <=> GM3 + N-Acetyl-D-galactosamine (R06004, EC 3.2.1.52). Catalysed by hexosaminidase: HEXB, HEXA.
- GD3 <=> GD2. UDP-N-acetyl-D-galactosamine + GD3 <=> UDP + GD2 (R05946, EC 2.4.1.92). Catalysed by (N-Acetylneuraminyl)-galactosylglucosylceramide N-acetylgalactosaminyltransferase: B4GALNT1.
- GD2 <=> GD1b. UDP-D-galactose + GD2 <=> UDP + GD1b (R05948, EC 2.4.1.62). Catalysed by ganglioside galactosyltransferase: B3GALT4.
- GD1b <=> GT1b. CMP-N-acetylneuraminate + GD1b <=> CMP + GT1b (R05949, EC 2.4.3.2). Catalysed by beta-galactoside alpha-2,3-sialyltransferase (sialyltransferase 4A): ST3GAL1; beta-galactoside alpha-2,3-sialyltransferase (sialyltransferase 4B): ST3GAL2.
- GT1b <=> GQ1b. CMP-N-acetylneuraminate + GT1b <=> CMP + GQ1b (R05950, EC 2.4.99.-). Catalysed by alpha-N-acetyl-neuraminate alpha-2,8-sialyltransferase (sialyltransferase 8E): ST8SIA5.
- GT3 <=> GT2. UDP-N-acetyl-D-galactosamine + GT3 <=> UDP + GT2 (R05952, EC 2.4.1.92). Catalysed by (N-Acetylneuraminyl)-galactosylglucosylceramide N-acetylgalactosaminyltransferase: B4GALNT1.
- GT2 <=> GT1c. UDP-D-galactose + GT2 <=> UDP + GT1c (R05953, EC 2.4.1.62). Catalysed by ganglioside galactosyltransferase: B3GALT4.
- Choline phosphate <=> Choline. Choline phosphate + H2O <=> Choline + Orthophosphate (R06871, EC 3.1.3.75). Catalysed by phosphoethanolamine/phosphocholine phosphatase: PHOSPHO1 (102936439).
- Phosphatidylethanolamine <=> Phosphatidate. Phosphatidylethanolamine + H2O <=> Ethanolamine + Phosphatidate (R02051, EC 3.1.4.4). Catalysed by phospholipase D1/2: PLD1; phospholipase D3/4: PLD4, PLD3, 102948335.
- Phosphatidylethanolamine <=> Phosphatidylserine. Phosphatidylethanolamine + L-Serine <=> Phosphatidylserine + Ethanolamine (R07376, EC 2.7.8.29). Catalysed by phosphatidylserine synthase 2: PTDSS2 (102929824).
- CDP-diacylglycerol <=> Phosphatidylglycerophosphate. CDP-diacylglycerol + sn-Glycerol 3-phosphate <=> CMP + Phosphatidylglycerophosphate (R01801, EC 2.7.8.5). Catalysed by CDP-diacylglycerol---glycerol-3-phosphate 3-phosphatidyltransferase: PGS1 (102934342).
- CDP-diacylglycerol + Phosphatidylglycerol <=> Cardiolipin. Phosphatidylglycerol + CDP-diacylglycerol <=> Cardiolipin + CMP (R02030, EC 2.7.8.41). Catalysed by cardiolipin synthase (CMP-forming): CRLS1 (102939237).
- D-Glucose 6-phosphate <=> D-Glucose. ATP + D-Glucose <=> ADP + D-Glucose 6-phosphate (R00299, EC 2.7.1.1, 2.7.1.2). Catalysed by hexokinase: HK3, HKDC1, 102934001, HK2; glucokinase: GCK.
- D-Glucose 6-phosphate <=> D-Glucose. D-Glucose 6-phosphate + H2O <=> D-Glucose + Orthophosphate (R00303, EC 3.1.3.9). Catalysed by glucose-6-phosphatase: G6PC3, G6PC2, 102935880, 102936106, 102945158.
- D-Glucose 6-phosphate <=> D-Fructose 6-phosphate (R00771, EC 5.3.1.9). Catalysed by glucose-6-phosphate isomerase: GPI.
- D-Glucose 6-phosphate <=> 1D-myo-Inositol 3-phosphate (R07324, EC 5.5.1.4). Catalysed by myo-inositol-1-phosphate synthase: ISYNA1 (102937925).
- D-Ornithine <=> 5-Amino-2-oxopentanoic acid. D-Ornithine + H2O + Oxygen <=> 5-Amino-2-oxopentanoic acid + Ammonia + Hydrogen peroxide (R02457, EC 1.4.3.3). Catalysed by D-amino-acid oxidase: DAO.
- Lactosylceramide <=> Glucosylceramide. Lactosylceramide + H2O <=> Glucosylceramide + D-Galactose (R03355, EC 3.2.1.23). Catalysed by beta-galactosidase: GLB1.
- Lactosylceramide <=> GA2. UDP-N-acetyl-D-galactosamine + Lactosylceramide <=> UDP + GA2 (R05938, EC 2.4.1.92). Catalysed by (N-Acetylneuraminyl)-galactosylglucosylceramide N-acetylgalactosaminyltransferase: B4GALNT1.
- GA2 <=> Asialo-GM1. UDP-D-galactose + GA2 <=> UDP + Asialo-GM1 (R05956, EC 2.4.1.62). Catalysed by ganglioside galactosyltransferase: B3GALT4.
- Asialo-GM1 <=> GM1b. CMP-N-acetylneuraminate + Asialo-GM1 <=> CMP + GM1b (R05957, EC 2.4.3.2). Catalysed by beta-galactoside alpha-2,3-sialyltransferase (sialyltransferase 4A): ST3GAL1; beta-galactoside alpha-2,3-sialyltransferase (sialyltransferase 4B): ST3GAL2.
- GM1b <=> GD1c. CMP-N-acetylneuraminate + GM1b <=> CMP + GD1c (R05958). Catalysed by alpha-N-acetyl-neuraminate alpha-2,8-sialyltransferase (sialyltransferase 8E): ST8SIA5.
- Lactosylceramide <=> Lactosylceramide sulfate. 3'-Phosphoadenylyl sulfate + Lactosylceramide <=> Adenosine 3',5'-bisphosphate + Lactosylceramide sulfate (R12960, EC 2.8.2.11). Catalysed by galactosylceramide sulfotransferase: GAL3ST1, 102940064.
- Lactosylceramide sulfate <=> Gangliotriaosylceramide-II3 sulfate. UDP-N-acetyl-D-galactosamine + Lactosylceramide sulfate <=> UDP + Gangliotriaosylceramide-II3 sulfate (R12962, EC 2.4.1.92). Catalysed by (N-Acetylneuraminyl)-galactosylglucosylceramide N-acetylgalactosaminyltransferase: B4GALNT1.
- Lactosylceramide sulfate <=> Gangliotriaosylceramide-II3 sulfate. Gangliotriaosylceramide-II3 sulfate + H2O <=> Lactosylceramide sulfate + N-Acetyl-D-galactosamine (R12963, EC 3.2.1.52). Catalysed by hexosaminidase: HEXB, HEXA.
- Lactosylceramide <=> Lactosylceramide sulfate. Lactosylceramide sulfate + H2O <=> Lactosylceramide + Sulfate (R12961, EC 3.1.6.8). Catalysed by arylsulfatase A: ARSA.
- Glutathione <=> Cys-Gly. Glutathione + H2O <=> Cys-Gly + L-Glutamate (R00494, EC 3.4.19.13). Catalysed by gamma-glutamyltranspeptidase / glutathione hydrolase: GGT7 (102933867), GGT6 (119566661); gamma-glutamyltranspeptidase / glutathione hydrolase / leukotriene-C4 hydrolase: GGT5 (102943869), GGT1 (102944084).
- Cys-Gly <=> Glycine + L-Cysteine. Cys-Gly + H2O <=> L-Cysteine + Glycine (R00899, EC 3.4.11.1, 3.4.11.2). Catalysed by aminopeptidase N: ANPEP (102939786); cytosol aminopeptidase: LAP3 (102937250).
- Glutathione <=> (5-L-Glutamyl)-L-amino acid. Glutathione + L-Amino acid <=> Cys-Gly + (5-L-Glutamyl)-L-amino acid (R01262, EC 2.3.2.2). Catalysed by gamma-glutamyltranspeptidase / glutathione hydrolase: GGT7, GGT6; gamma-glutamyltranspeptidase / glutathione hydrolase / leukotriene-C4 hydrolase: GGT5, GGT1.
- (5-L-Glutamyl)-L-amino acid <=> 5-Oxoproline. (5-L-Glutamyl)-L-amino acid <=> 5-Oxoproline + L-Amino acid (R03749, EC 4.3.2.9). Catalysed by gamma-glutamylcyclotransferase: GGCT.
- Glutathione <=> R-S-Glutathione. RX + Glutathione <=> Halide + R-S-Glutathione (R03522, EC 2.5.1.18). Catalysed by glutathione S-transferase: 102929480, 102930858, MGST1 (102931009), 102932275, 102932496, 102932719, 102932944, 102933164, 102933392, 102941728, MGST2 (102942977), GSTO1 (102944509), MGST3 (102946325); prostaglandin-H2 D-isomerase / glutathione transferase: HPGDS (102944217); glutathione S-transferase kappa 1: GSTK1 (102930877), 102940202; glutathione S-transferase P: GSTP1 (102946499); glutathione transferase: LANCL1 (102943315).
- R-S-Glutathione <=> R-S-Cysteinylglycine. R-S-Glutathione + H2O <=> R-S-Cysteinylglycine + L-Glutamate (R03916, EC 2.3.2.2). Catalysed by gamma-glutamyltranspeptidase / glutathione hydrolase: GGT7, GGT6; gamma-glutamyltranspeptidase / glutathione hydrolase / leukotriene-C4 hydrolase: GGT5, GGT1.
- R-S-Cysteinylglycine <=> S-Substituted L-cysteine. R-S-Cysteinylglycine + H2O <=> S-Substituted L-cysteine + Glycine (R04951, EC 3.4.11.1, 3.4.11.2). Catalysed by aminopeptidase N: ANPEP; cytosol aminopeptidase: LAP3.
- S-Substituted L-cysteine <=> S-Substituted N-acetyl-L-cysteine. Acetyl-CoA + S-Substituted L-cysteine <=> CoA + S-Substituted N-acetyl-L-cysteine (R04950, EC 2.3.1.80). Catalysed by N-acetyltransferase 8: 102930433, NAT8 (102947988).
- Glutathione disulfide <=> Glutathione. 2 Glutathione + NADP+ <=> Glutathione disulfide + NADPH + H+ (R00115, EC 1.8.1.7). Catalysed by glutathione reductase (NADPH): GSR (102945276).
- Glutathione <=> 5-Oxoproline + Cys-Gly. Glutathione <=> Cys-Gly + 5-Oxoproline (R11861, EC 4.3.2.7). Catalysed by glutathione-specific gamma-glutamylcyclotransferase: CHAC1 (102939990), CHAC2 (102947633).
- Glutathione disulfide <=> Glutathione. Hydrogen peroxide + 2 Glutathione <=> Glutathione disulfide + 2 H2O (R00274, EC 1.11.1.9). Catalysed by glutathione peroxidase: GPX2 (102931338), GPX8 (102931888), GPX1 (102942172), GPX7 (102943862), GPX3 (102945760).
- Glutathione disulfide <=> Glutathione. Insulin + 2 Glutathione <=> Reduced insulin + Glutathione disulfide (R02824, EC 1.8.4.2). Catalysed by protein-disulfide reductase (glutathione): TXNDC12 (102942750).
- Glutathione disulfide <=> Glutathione. Lipid hydroperoxide + 2 Glutathione <=> Lipid + Glutathione disulfide + 2 H2O (R03167, EC 1.11.1.12). Catalysed by phospholipid-hydroperoxide glutathione peroxidase: GPX4 (102948400).
- Glutathione disulfide <=> Glutathione. Protein dithiol + Glutathione disulfide <=> Protein disulfide + 2 Glutathione (R03915, EC 1.8.4.2). Catalysed by protein-disulfide reductase (glutathione): TXNDC12.
- Glutathione disulfide <=> Glutathione. 2 Glutathione + ROOH <=> Glutathione disulfide + H2O + ROH (R12578, EC 1.11.1.27). Catalysed by peroxiredoxin 6: PRDX6.
- Lc4Cer <=> 3'-isoLM1. CMP-N-acetylneuraminate + Lc4Cer <=> CMP + 3'-isoLM1 (R06153, EC 2.4.3.6). Catalysed by N-acetyllactosaminide alpha-2,3-sialyltransferase (sialyltransferase 6): ST3GAL3 (102937505); beta-galactoside alpha-2,3-sialyltransferase (sialyltransferase 4C): ST3GAL4 (102944986).
- 3'-isoLM1 <=> Fuc-3'-isoLM1. GDP-L-fucose + 3'-isoLM1 <=> GDP + Fuc-3'-isoLM1 (R06165, EC 2.4.1.65). Catalysed by galactoside 3(4)-fucosyltransferase 3: FUT3 (102942494).
- Lc4Cer <=> IV2Fuc-Lc4Cer. GDP-L-fucose + Lc4Cer <=> GDP + IV2Fuc-Lc4Cer (R06156, EC 2.4.1.69). Catalysed by galactoside 2-L-fucosyltransferase 1/2: 102930615, 102930836, 102941010.
- IV2Fuc-Lc4Cer <=> IV2Fuc,III4Fuc-Lc4Cer. GDP-L-fucose + IV2Fuc-Lc4Cer <=> GDP + IV2Fuc,III4Fuc-Lc4Cer (R06163, EC 2.4.1.65). Catalysed by galactoside 3(4)-fucosyltransferase 3: FUT3.
- Type IB glycolipid <=> BLeb glycolipid. GDP-L-fucose + Type IB glycolipid <=> GDP + BLeb glycolipid (R06164, EC 2.4.1.65). Catalysed by galactoside 3(4)-fucosyltransferase 3: FUT3.
- (Gal)3 (Glc)1 (GlcNAc)1 (Cer)1 <=> Type IB glycolipid. GDP-L-fucose + G00038 <=> GDP + Type IB glycolipid (R06170, EC 2.4.1.69). Catalysed by galactoside 2-L-fucosyltransferase 1/2: 102930615, 102930836, 102941010.
- Paragloboside <=> nLc5Cer. UDP-N-acetyl-D-glucosamine + Paragloboside <=> UDP + nLc5Cer (R05975, EC 2.4.1.149). Catalysed by N-acetyllactosaminide beta-1,3-N-acetylglucosaminyltransferase: 102933292, B3GNT2 (102936051); beta-1,3-N-acetylglucosaminyltransferase 3: B3GNT3 (102944348); beta-1,3-N-acetylglucosaminyltransferase 4: B3GNT4 (102935807).
- nLc5Cer <=> nLc6Cer. UDP-D-galactose + nLc5Cer <=> UDP + nLc6Cer (R06033, EC 2.4.1.-). Catalysed by beta-1,4-galactosyltransferase 1: B4GALT1; beta-1,4-galactosyltransferase 3: 102937186, B4GALT3; beta-1,4-galactosyltransferase 4: B4GALT4.
- nLc6Cer <=> (Gal)3 (Glc)1 (GlcNAc)3 (Cer)1. UDP-N-acetyl-D-glucosamine + nLc6Cer <=> UDP + G00077 (R06189, EC 2.4.1.150). Catalysed by N-acetyllactosaminide beta-1,6-N-acetylglucosaminyltransferase: GCNT2 (102930060).
- IV3Gala-nLc4-Cer <=> Type II B antigen. GDP-L-fucose + IV3Gala-nLc4-Cer <=> GDP + Type II B antigen (R06027, EC 2.4.1.-). Catalysed by galactoside 2-L-fucosyltransferase 1/2: 102930615, 102930836, 102941010.
- Type II B antigen <=> III3,IV2Fuca,IV3Gala-nLc4-Cer. Type II B antigen + GDP-L-fucose <=> III3,IV2Fuca,IV3Gala-nLc4-Cer + GDP (R13174, EC 2.4.1.65). Catalysed by galactoside 3(4)-fucosyltransferase 3: FUT3.
- Paragloboside <=> IV2Fuc-nLc4Cer. GDP-L-fucose + Paragloboside <=> GDP + IV2Fuc-nLc4Cer (R06024, EC 2.4.1.69). Catalysed by galactoside 2-L-fucosyltransferase 1/2: 102930615, 102930836, 102941010.
- IV2Fuc-nLc4Cer <=> III3,IV2Fuc-nLc4Cer. GDP-L-fucose + IV2Fuc-nLc4Cer <=> GDP + III3,IV2Fuc-nLc4Cer (R06095, EC 2.4.1.152, 2.4.1.65, 2.4.1.-). Catalysed by galactoside 3(4)-fucosyltransferase 3: FUT3; 4-galactosyl-N-acetylglucosaminide 3-alpha-L-fucosyltransferase: FUT9 (114022634); galactoside alpha-1,3-fucosyltransferase 4: FUT4 (102946405).
- Paragloboside <=> III3Fuc-nLc4Cer. GDP-L-fucose + Paragloboside <=> GDP + III3Fuc-nLc4Cer (R06025, EC 2.4.1.152, 2.4.1.65, 2.4.1.-). Catalysed by galactoside 3(4)-fucosyltransferase 3: FUT3; 4-galactosyl-N-acetylglucosaminide 3-alpha-L-fucosyltransferase: FUT9; galactoside alpha-1,3-fucosyltransferase 4: FUT4.
- Paragloboside <=> IV4Gala-nLc4-Cer. UDP-D-galactose + Paragloboside <=> UDP + IV4Gala-nLc4-Cer (R11375, EC 2.4.1.228). Catalysed by lactosylceramide 4-alpha-galactosyltransferase: A4GALT.
- Paragloboside <=> PX2. UDP-N-acetyl-D-galactosamine + Paragloboside <=> UDP + PX2 (R11378, EC 2.4.1.79). Catalysed by galactosylgalactosylglucosylceramide beta-D-acetylgalactosaminyltransferase: B3GALNT1.
- Dolichyl diphosphate <=> Dolichyl phosphate. Dolichyl diphosphate + H2O <=> Dolichyl phosphate + Orthophosphate (R01004, EC 3.6.1.43). Catalysed by dolichyldiphosphatase: DOLPP1 (102948202).
- Peptide <=> L-Proline. Peptide + H2O <=> L-Proline + Peptide (R00135, EC 3.4.11.5). Catalysed by cytosol aminopeptidase: LAP3.
- Pyridoxal <=> Pyridoxal phosphate. Pyridoxal phosphate + H2O <=> Pyridoxal + Orthophosphate (R00173, EC 3.1.3.74). Catalysed by pyridoxal phosphatase: PDXP; pyridoxal phosphate phosphatase PHOSPHO2: PHOSPHO2.
- P1,P3-Bis(5'-adenosyl) triphosphate <=> ADP. P1,P3-Bis(5'-adenosyl) triphosphate + H2O <=> ADP + AMP (R00187, EC 3.6.1.29). Catalysed by bis(5'-adenosyl)-triphosphatase: FHIT (102936297); ectonucleotide pyrophosphatase/phosphodiesterase family member 4: ENPP4 (102944522).
- 4-Hydroxy-2-oxoglutarate <=> Glyoxylate. 4-Hydroxy-2-oxoglutarate <=> Pyruvate + Glyoxylate (R00470, EC 4.1.3.16). Catalysed by 4-hydroxy-2-oxoglutarate aldolase: HOGA1.
- L-Asparagine <=> L-Aspartate. L-Asparagine + H2O <=> L-Aspartate + Ammonia (R00485, EC 3.5.1.1). Catalysed by L-asparaginase / beta-aspartyl-peptidase: ASRGL1 (102933837), 102941036.
- L-Asparagine <=> L-Aspartate. ATP + L-Aspartate + L-Glutamine + H2O <=> AMP + Diphosphate + L-Asparagine + L-Glutamate (R00578, EC 6.3.5.4). Catalysed by asparagine synthase (glutamine-hydrolysing): ASNS (102946861).
- ITP <=> IDP. ITP + H2O <=> IDP + Orthophosphate (R00719, EC 3.6.1.5). Catalysed by apyrase: ENTPD3, ENTPD8, 102946260, 102946489, ENTPD1.
- IDP <=> IMP. IDP + H2O <=> IMP + Orthophosphate (R00961, EC 3.6.1.5, 3.6.1.6). Catalysed by apyrase: ENTPD3, ENTPD8, 102946260, 102946489, ENTPD1; ectonucleoside triphosphate diphosphohydrolase 5/6: ENTPD6, ENTPD5; soluble calcium-activated nucleotidase 1: CANT1; ectonucleoside triphosphate diphosphohydrolase 4: ENTPD4.
- ITP <=> IMP. ITP + H2O <=> IMP + Diphosphate (R00720, EC 3.6.1.66). Catalysed by XTP/dITP diphosphohydrolase: ITPA.
- ITP <=> IDP. ATP + IDP <=> ADP + ITP (R00722, EC 2.7.4.6). Catalysed by nucleoside-diphosphate kinase: NME4, 102930643, 102931021, NME6, NME3, NME7; adenylate/nucleoside-diphosphate kinase: AK9.
- Ethanol <=> Acetaldehyde. Ethanol + NADP+ <=> Acetaldehyde + NADPH + H+ (R00746, EC 1.1.1.2). Catalysed by alcohol dehydrogenase (NADP+): AKR1A1.
- Ethanol <=> Acetaldehyde. Ethanol + NAD+ <=> Acetaldehyde + NADH + H+ (R00754, EC 1.1.1.1). Catalysed by S-(hydroxymethyl)glutathione dehydrogenase / alcohol dehydrogenase: 102946787; alcohol dehydrogenase 1/7: 102932219; alcohol dehydrogenase 4: 102947015.
- D-Sorbitol <=> D-Fructose. D-Sorbitol + NAD+ <=> D-Fructose + NADH + H+ (R00875, EC 1.1.1.14). Catalysed by L-iditol 2-dehydrogenase: SORD.
- beta-Alanyl-L-arginine <=> beta-Alanine. ATP + L-Arginine + beta-Alanine <=> ADP + Orthophosphate + beta-Alanyl-L-arginine (R00912, EC 6.3.2.11). Catalysed by carnosine synthase: CARNS1.
- P1,P4-Bis(5'-uridyl) tetraphosphate <=> UTP. P1,P4-Bis(5'-uridyl) tetraphosphate + H2O <=> UTP + UMP (R00969, EC 3.6.1.17). Catalysed by bis(5'-nucleosidyl)-tetraphosphatase: NUDT2.
- Dolichyl phosphate D-mannose <=> GDP-mannose + Dolichyl phosphate. GDP-mannose + Dolichyl phosphate <=> GDP + Dolichyl phosphate D-mannose (R01009, EC 2.4.1.83). Catalysed by dolichol-phosphate mannosyltransferase: DPM1 (102931229); dolichol phosphate-mannose biosynthesis regulatory protein: DPM2; dolichol-phosphate mannosyltransferase subunit 3: DPM3 (102942861).
- D-Ribose <=> D-Ribose 5-phosphate. ATP + D-Ribose <=> ADP + D-Ribose 5-phosphate (R01051, EC 2.7.1.15). Catalysed by ribokinase: RBKS (102943011).
- ADP-ribose <=> D-Ribose 5-phosphate. ADP-ribose + H2O <=> AMP + D-Ribose 5-phosphate (R01054, EC 3.6.1.13, 3.6.1.53). Catalysed by manganese-dependent ADP-ribose/CDP-alcohol diphosphatase: ADPRM (102947863); ADP-ribose diphosphatase / 8-oxo-dGDP phosphatase / ADP-D-ribose pyrophosphorylase: NUDT5 (102941929); ADP-ribose diphosphatase: NUDT9 (102934355).
- Histamine <=> L-Histidine. L-Histidine <=> Histamine + CO2 (R01167, EC 4.1.1.22). Catalysed by histidine decarboxylase: HDC (102939386).
- P1,P4-Bis(5'-guanosyl) tetraphosphate <=> GTP. P1,P4-Bis(5'-guanosyl) tetraphosphate + H2O <=> GTP + GMP (R01232, EC 3.6.1.17). Catalysed by bis(5'-nucleosidyl)-tetraphosphatase: NUDT2.
- 2-Oxosuccinamate <=> Oxaloacetate. 2-Oxosuccinamate + H2O <=> Oxaloacetate + Ammonia (R00348, EC 3.5.1.3). Catalysed by omega-amidase: NIT2.
- Acyl-[acyl-carrier protein] <=> trans-2,3-Dehydroacyl-[acyl-carrier protein]. Acyl-[acyl-carrier protein] + NADP+ <=> trans-2,3-Dehydroacyl-[acyl-carrier protein] + NADPH + H+ (R01404, EC 1.3.1.-). Catalysed by fatty acid synthase, animal type: FASN; mitochondrial enoyl-[acyl-carrier protein] reductase / trans-2-enoyl-CoA reductase: MECR.
- D-Xylose <=> D-Xylonolactone. D-Xylose + NADP+ <=> D-Xylonolactone + NADPH + H+ (R01430, EC 1.1.1.179). Catalysed by dihydrodiol dehydrogenase / D-xylose 1-dehydrogenase (NADP): DHDH (102931206).
- D-Xylose <=> Xylitol. Xylitol + NADP+ <=> D-Xylose + NADPH + H+ (R01431, EC 1.1.1.21). Catalysed by aldehyde reductase: 102945034, 102947668.
- Cob(I)alamin <=> Cobamide coenzyme. ATP + Cob(I)alamin <=> Triphosphate + Cobamide coenzyme (R01492, EC 2.5.1.17). Catalysed by cob(I)alamin adenosyltransferase: MMAB.
- Deoxycytidine <=> dCMP. dCMP + H2O <=> Deoxycytidine + Orthophosphate (R01664, EC 3.1.3.5, 3.1.3.89). Catalysed by 5'-nucleotidase: NT5C1A, NT5C, NT5C2, NT5M, 102947650, 102947995, 102948236; 5'-deoxynucleotidase: HDDC2; 5'-nucleotidase: NT5E.
- Deoxycytidine <=> dCMP. ATP + Deoxycytidine <=> ADP + dCMP (R01666, EC 2.7.1.74). Catalysed by deoxycitidine/deoxyadenosine/deoxyguanosine kinase: DCK.
- Butanoic acid <=> Butanoyl-CoA. ATP + Butanoic acid + CoA <=> AMP + Diphosphate + Butanoyl-CoA (R01176, EC 6.2.1.2). Catalysed by medium-chain acyl-CoA synthetase: 102937054, 102937734, 102937966, 119567221.
- Pyridoxal <=> 4-Pyridoxate. Pyridoxal + Oxygen + H2O <=> 4-Pyridoxate + Hydrogen peroxide (R01709, EC 1.2.3.1). Catalysed by aldehyde oxidase: 102932261, 102932848.
- Pyridoxal <=> Pyridoxamine. Pyridoxamine + H2O + Oxygen <=> Pyridoxal + Ammonia + Hydrogen peroxide (R01710, EC 1.4.3.5). Catalysed by pyridoxamine 5'-phosphate oxidase: PNPO.
- Pyridoxal <=> Pyridoxine. Pyridoxine + Oxygen <=> Pyridoxal + Hydrogen peroxide (R01711, EC 1.4.3.5). Catalysed by pyridoxamine 5'-phosphate oxidase: PNPO.
- (R)-S-Lactoylglutathione <=> (R)-Lactate. (R)-S-Lactoylglutathione + H2O <=> Glutathione + (R)-Lactate (R01736, EC 3.1.2.6). Catalysed by hydroxyacylglutathione hydrolase: HAGH (102939430).
- D-Sorbitol <=> alpha-D-Glucose. D-Sorbitol + NADP+ <=> alpha-D-Glucose + NADPH + H+ (R01787, EC 1.1.1.21). Catalysed by aldehyde reductase: 102945034, 102947668.
- Sedoheptulose <=> Sedoheptulose 7-phosphate. ATP + Sedoheptulose <=> ADP + Sedoheptulose 7-phosphate (R01844, EC 2.7.1.14). Catalysed by sedoheptulokinase: SHPK (102934101).
- D-Glucosamine <=> D-Glucosamine 6-phosphate. ATP + D-Glucosamine <=> ADP + D-Glucosamine 6-phosphate (R01961, EC 2.7.1.1). Catalysed by hexokinase: HK3, HKDC1, 102934001, HK2.
- Histamine <=> Imidazole-4-acetaldehyde. Histamine + Oxygen + H2O <=> Imidazole-4-acetaldehyde + Ammonia + Hydrogen peroxide (R02150, EC 1.4.3.22). Catalysed by diamine oxidase: AOC1.
- Imidazole-4-acetaldehyde <=> Imidazole-4-acetate. Imidazole-4-acetaldehyde + NAD+ + H2O <=> Imidazole-4-acetate + NADH + H+ (R04065, EC 1.2.1.3). Catalysed by aldehyde dehydrogenase (NAD+): ALDH3A2, ALDH2, ALDH16A1; aldehyde dehydrogenase family 9 member A1: ALDH9A1; aldehyde dehydrogenase family 7 member A1: ALDH7A1.
- Histamine <=> N-Methylhistamine. S-Adenosyl-L-methionine + Histamine <=> S-Adenosyl-L-homocysteine + N-Methylhistamine (R02155, EC 2.1.1.8). Catalysed by histamine N-methyltransferase: HNMT (102948037).
- N-Methylhistamine <=> Methylimidazole acetaldehyde. N-Methylhistamine + H2O + Oxygen <=> Methylimidazole acetaldehyde + Ammonia + Hydrogen peroxide (R04674, EC 1.4.3.22, 1.4.3.4). Catalysed by monoamine oxidase: 102935766, 102945341; diamine oxidase: AOC1.
- Methylimidazole acetaldehyde <=> Methylimidazoleacetic acid. Methylimidazole acetaldehyde + NAD+ + H2O <=> Methylimidazoleacetic acid + NADH + H+ (R04996, EC 1.2.1.5). Catalysed by aldehyde dehydrogenase (NAD(P)+): 102931111, ALDH3B1.
- 5alpha-Pregnane-3,20-dione <=> Progesterone. 5alpha-Pregnane-3,20-dione + NADP+ <=> Progesterone + NADPH + H+ (R02208, EC 1.3.1.22). Catalysed by 3-oxo-5-alpha-steroid 4-dehydrogenase 1: SRD5A1; 3-oxo-5-alpha-steroid 4-dehydrogenase 2: SRD5A2; 3-oxo-5-alpha-steroid 4-dehydrogenase 3 / polyprenol reductase: SRD5A3.
- Prostaglandin H2 <=> Prostaglandin G2. Prostaglandin H2 + Acceptor + H2O <=> Prostaglandin G2 + Reduced acceptor (R00073, EC 1.14.99.1). Catalysed by prostaglandin-endoperoxide synthase 1: PTGS1 (102933336); prostaglandin-endoperoxide synthase 2: PTGS2 (102934690).
- Prostaglandin G2 <=> Arachidonate. Arachidonate + 2 Oxygen <=> Prostaglandin G2 (R01590, EC 1.14.99.1). Catalysed by prostaglandin-endoperoxide synthase 1: PTGS1; prostaglandin-endoperoxide synthase 2: PTGS2.
- Arachidonate <=> Phosphatidylcholine. Phosphatidylcholine + H2O <=> 1-Acyl-sn-glycero-3-phosphocholine + Arachidonate (R01317, EC 3.1.1.4). Catalysed by secretory phospholipase A2: PLA2G12B, PLA2G10, 102938652, PLA2G2F, PLA2G3, 102947902, 114021270, PLA2G1B, PROCA1, PLA2G12A; phospholipase B1, membrane-associated: PLB1; cytosolic phospholipase A2: 102930792, PLA2G4A, 102936869, 102937094, 102937323, 102937553, 102937778, 102938233, 102942934, 102947510, 102947735, 119567853; HRAS-like suppressor 3: 102931230, 102934068, 102934292, 102937837.
- 12(S)-HPETE <=> Hepoxilin A3 (R07039, EC 5.4.4.7). Catalysed by hydroperoxy icosatetraenoate dehydratase/isomerase: 102946032, 102946254, 114018354, 119564589, 119564653.
- 12(S)-HPETE <=> Hepoxilin B3 (R07040, EC 5.4.4.7). Catalysed by hydroperoxy icosatetraenoate dehydratase/isomerase: 102946032, 102946254, 114018354, 119564589, 119564653.
- Arachidonate <=> 14,15-EET. Arachidonate + Oxygen + NADPH + H+ <=> 14,15-EET + NADP+ + H2O (R07048, EC 1.14.14.1). Catalysed by cytochrome P450 family 2 subfamily C: 102931882; cytochrome P450 family 2 subfamily J: 102936353, CYP2J19 (102940076).
- 14,15-EET <=> 14,15-DHET. 14,15-EET + H2O <=> 14,15-DHET (R07108, EC 3.3.2.10). Catalysed by soluble epoxide hydrolase / lipid-phosphate phosphatase: EPHX2.
- Arachidonate <=> 11,12-EET. Arachidonate + Oxygen + NADPH + H+ <=> 11,12-EET + NADP+ + H2O (R07050, EC 1.14.14.1). Catalysed by cytochrome P450 family 2 subfamily C: 102931882; cytochrome P450 family 2 subfamily J: 102936353, CYP2J19.
- 11,12-EET <=> 11,12-DHET. 11,12-EET + H2O <=> 11,12-DHET (R07109, EC 3.3.2.10). Catalysed by soluble epoxide hydrolase / lipid-phosphate phosphatase: EPHX2.
- Arachidonate <=> 8,9-EET. Arachidonate + Oxygen + NADPH + H+ <=> 8,9-EET + NADP+ + H2O (R07051, EC 1.14.14.1). Catalysed by cytochrome P450 family 2 subfamily C: 102931882; cytochrome P450 family 2 subfamily J: 102936353, CYP2J19.
- 8,9-EET <=> 8,9-DHET. 8,9-EET + H2O <=> 8,9-DHET (R07110, EC 3.3.2.10). Catalysed by soluble epoxide hydrolase / lipid-phosphate phosphatase: EPHX2.
- Arachidonate <=> 5,6-EET. Arachidonate + Oxygen + NADPH + H+ <=> 5,6-EET + NADP+ + H2O (R07052, EC 1.14.14.1). Catalysed by cytochrome P450 family 2 subfamily C: 102931882; cytochrome P450 family 2 subfamily J: 102936353, CYP2J19.
- 5,6-EET <=> 5,6-DHET. 5,6-EET + H2O <=> 5,6-DHET (R07111, EC 3.3.2.10). Catalysed by soluble epoxide hydrolase / lipid-phosphate phosphatase: EPHX2.
- Prostaglandin H2 <=> Prostaglandin I2 (R02267, EC 5.3.99.4). Catalysed by prostacyclin synthase: PTGIS (102929462).
- Prostaglandin D2 <=> Prostaglandin H2. Prostaglandin H2 <=> Prostaglandin D2 (R02266, EC 5.3.99.2). Catalysed by prostaglandin-H2 D-isomerase: PTGDS (102940625); prostaglandin-H2 D-isomerase / glutathione transferase: HPGDS.
- Thromboxane A2 <=> Prostaglandin H2. Prostaglandin H2 <=> Thromboxane A2 (R02268, EC 5.3.99.5). Catalysed by thromboxane-A synthase: TBXAS1 (102935048).
- Nicotinamide-beta-riboside <=> Nicotinamide. Nicotinamide-beta-riboside + Orthophosphate <=> Nicotinamide + alpha-D-Ribose 1-phosphate (R02294, EC 2.4.2.1). Catalysed by purine-nucleoside phosphorylase: PNP.
- Nicotinamide-beta-riboside <=> Nicotinamide D-ribonucleotide. Nicotinamide D-ribonucleotide + H2O <=> Nicotinamide-beta-riboside + Orthophosphate (R02323, EC 3.1.3.5). Catalysed by 5'-nucleotidase: NT5C1A, NT5C, NT5C2, NT5M, 102947650, 102947995, 102948236; 5'-nucleotidase: NT5E.
- Nicotinamide D-ribonucleotide <=> NAD+. NAD+ + H2O <=> AMP + Nicotinamide D-ribonucleotide (R00103, EC 3.6.1.22, 3.6.1.9). Catalysed by ectonucleotide pyrophosphatase/phosphodiesterase family member 1/3: ENPP3, ENPP1; NAD+ diphosphatase: NUDT13, NUDT12.
- Nicotinamide D-ribonucleotide <=> NAD+. ATP + Nicotinamide D-ribonucleotide <=> Diphosphate + NAD+ (R00137, EC 2.7.7.1, 2.7.7.18). Catalysed by nicotinamide mononucleotide adenylyltransferase: NMNAT1, NMNAT3, NMNAT2.
- Nicotinamide D-ribonucleotide <=> Nicotinamide. Nicotinamide D-ribonucleotide + Diphosphate <=> Nicotinamide + 5-Phospho-alpha-D-ribose 1-diphosphate (R01271, EC 2.4.2.12). Catalysed by nicotinamide phosphoribosyltransferase: NAMPT (102946420).
- Nicotinamide-beta-riboside <=> Nicotinamide D-ribonucleotide. ATP + Nicotinamide-beta-riboside <=> ADP + Nicotinamide D-ribonucleotide (R02324, EC 2.7.1.22). Catalysed by nicotinamide/nicotinate riboside kinase: 102942325, NMRK2.
- Bilirubin <=> Bilirubin beta-diglucuronide. 2 UDP-glucuronate + Bilirubin <=> 2 UDP + Bilirubin beta-diglucuronide (R02389, EC 2.4.1.17). Catalysed by glucuronosyltransferase: 102936292, 102944299, 122462291.
- Bilirubin <=> Biliverdin. Bilirubin + NAD+ <=> Biliverdin + NADH + H+ (R02391, EC 1.3.1.24). Catalysed by biliverdin reductase: BLVRA (102933712); biliverdin reductase / flavin reductase: BLVRB (114022374).
- Bilirubin <=> Biliverdin. Bilirubin + NADP+ <=> Biliverdin + NADPH + H+ (R02393, EC 1.3.1.24). Catalysed by biliverdin reductase: BLVRA; biliverdin reductase / flavin reductase: BLVRB.
- Cysteamine <=> Hypotaurine. Cysteamine + Oxygen <=> Hypotaurine (R02467, EC 1.13.11.19). Catalysed by cysteamine dioxygenase: ADO (119566776).
- Deoxycytidine <=> Deoxyuridine. Deoxycytidine + H2O <=> Deoxyuridine + Ammonia (R02485, EC 3.5.4.5). Catalysed by cytidine deaminase: CDA; cytidine deaminase: CDADC1.
- Deoxyuridine <=> dUMP. ATP + Deoxyuridine <=> ADP + dUMP (R02099, EC 2.7.1.21). Catalysed by thymidine kinase: TK2, TK1.
- Deoxyuridine <=> dUMP. dUMP + H2O <=> Deoxyuridine + Orthophosphate (R02102, EC 3.1.3.5, 3.1.3.89). Catalysed by 5'-nucleotidase: NT5C1A, NT5C, NT5C2, NT5M, 102947650, 102947995, 102948236; 5'-deoxynucleotidase: HDDC2; 5'-nucleotidase: NT5E.
